beta-Alanine metabolism in Prevotella denticola
Subsystem of 28129.60 (emmamglass/PATHGENN), a genome-scale metabolic model of Prevotella denticola. It holds 3 reactions and 3 genes.
The model file names no subsystems; reactions are grouped by the subsystem or pathway that their identifiers have in BiGG, VMH, KEGG or MetaCyc, so a group may be only a fragment of its pathway.
Identifiers like pdn:HMPREF9137_2404 are KEGG genes, often of other species, which seem to stand in for this genome's matching genes.

1. L-Aspartate 1-Carboxy-Lyase (Beta-Alanine-Forming) (rxn00346_c), EC 4.1.1.11, 4.1.1.15
   L-Aspartate + H+ => beta-Alanine + CO2  (cytosol)
   Genes: pdn:HMPREF9137_2404

2. Pantoate:Beta-Alanine Ligase (Amp-Forming) (rxn35352_c), EC 6.3.2.1
   ATP + beta-Alanine + Pantoate => PPi + AMP + 2 H+ + PAN  (cytosol)
   Genes: pdn:HMPREF9137_2405

3. Propanoyl-Coa:(Acceptor) 2,3-Oxidoreductase (rxn32155_c), EC 1.3.99.3
   Acrylyl-CoA + FADH2 => FAD + Propionyl-CoA  (cytosol)
   Genes: lbi:LEPBI_I1259

Genes: pdn:HMPREF9137_2404, lbi:LEPBI_I1259, pdn:HMPREF9137_2405